Alanine, aspartate and glutamate metabolism in Spiroplasma apis B31
Subsystem of KBase model GCF_000500935.1, a genome-scale metabolic model of Spiroplasma apis B31. It holds 5 reactions and 3 genes.
The model file names no subsystems; reactions are grouped by the subsystem or pathway that their identifiers have in BiGG, VMH, KEGG or MetaCyc, so a group may be only a fragment of its pathway.

1. L-Alanine:NAD+ oxidoreductase (deaminating), EC 1.4.1.1
   H2O + NAD + L-Alanine <-> NADH + NH3 + Pyruvate + H+  (cytosol)
   Genes: SAPIS_RS04130
   KEGG R00396

2. L-aspartate 4-carboxy-lyase (L-alanine-forming), EC 4.1.1.12
   CO2 + L-Alanine -> L-Aspartate + H+  (cytosol)
   KEGG R00397

3. L-Aspartate:ammonia ligase (AMP-forming), EC 6.3.1.1, 6.3.5.4
   ATP + NH3 + L-Aspartate -> PPi + AMP + 2 H+ + L-Asparagine  (cytosol)
   Genes: SAPIS_RS00095
   KEGG R00483

4. L-Aspartate:2-oxoglutarate aminotransferase, EC 2.6.1.1
   2-Oxoglutarate + L-Aspartate -> L-Glutamate + Oxaloacetate  (cytosol)
   KEGG R00355

5. L-Glutamate:ammonia ligase (ADP-forming), EC 6.3.1.2
   ATP + NH3 + L-Glutamate -> ADP + Phosphate + L-Glutamine + H+  (cytosol)
   Genes: SAPIS_RS03470
   KEGG R00253